One subsystem of Path2Models BMID000000140928, a genome-scale metabolic model of Prochlorococcus marinus (strain NATL2A): 24 reactions and 15 genes.
The model assigns no subsystems; reactions are grouped by the KEGG pathway of their KEGG reaction, so a group may be only a fragment of its pathway. Arrows are two-way because the pipeline did not curate directions.

- H2O + L-glutamine zwitterion + 5-phosphoribosyl diphosphate ⇌ diphosphate(3-) + 5-phosphonato-D-ribosylaminium(1-) + L-glutamate in the intracellular. 5-phosphoribosylamine:diphosphate phospho-alpha-D-ribosyltransferase (glutamate-amidating) (EC 2.4.2.14), encoded by PMN2A_1331. KEGG R01072.
- H2O + 2 ATP + L-glutamine zwitterion + bicarbonate ⇌ 2 H(+) + carbamoyl phosphate(2-) + 2 ADP + L-glutamate + phosphate in the intracellular. hydrogen-carbonate:L-glutamine amido-ligase (ADP-forming, carbamate-phosphorylating) (EC 6.3.5.5), encoded by PMN2A_0226 or PMN2A_0259. KEGG R00575.
- H(+) + N-carbamoyl-L-aspartate(2-) + phosphate ⇌ carbamoyl phosphate(2-) + L-aspartate(1-) in the intracellular. carbamoyl-phosphate:L-aspartate carbamoyltransferase (EC 2.1.3.2), encoded by PMN2A_1600. KEGG R01397.
- H(+) + IMP(2-) + L-aspartate(1-) + GTP ⇌ 2 H(+) + GDP(2-) + N(6)-(1,2-dicarboxylatoethyl)-AMP(4-) + phosphate in the intracellular. IMP:L-aspartate ligase (GDP-forming) (EC 6.3.4.4), encoded by PMN2A_1839. KEGG R01135.
- AMP + fumarate(2-) ⇌ N(6)-(1,2-dicarboxylatoethyl)-AMP(4-) in the intracellular. N6-(1,2-dicarboxyethyl)AMP AMP-lyase (fumarate-forming) (EC 4.3.2.2), encoded by PMN2A_0996. KEGG R01083.
- H2O + N-acetyl-L-aspartate(2-) ⇌ acetate + L-aspartate(1-) in the intracellular. N-Acetyl-L-aspartate amidohydrolase (EC 3.5.1.15), encoded by PMN2A_1591. KEGG R00488.
- NH4(+) + L-aspartate(1-) ⇌ L-asparagine zwitterion + H2O in the intracellular. L-Asparagine amidohydrolase (EC 3.5.1.1, 3.5.1.38, 3.5.5.4), encoded by PMN2A_0222. KEGG R00485.
- H(+) + diphosphate(3-) + AMP + L-asparagine zwitterion ⇌ NH4(+) + ATP + L-aspartate(1-) in the intracellular. L-aspartate:ammonia ligase (AMP-forming) (EC 6.3.1.1, 6.3.5.4), encoded by PMN2A_0222. KEGG R00483.
- H2O + dioxygen + L-aspartate(1-) ⇌ NH4(+) + hydrogen peroxide + oxaloacetate in the intracellular. L-Aspartic acid:oxygen oxidoreductase (deaminating) (EC 1.4.3.15, 1.4.3.16, 1.4.3.2), encoded by PMN2A_1468. KEGG R00357.
- H(+) + L-glutamine zwitterion + ADP + phosphate ⇌ NH4(+) + ATP + L-glutamate in the intracellular. L-Glutamate:ammonia ligase (ADP-forming) (EC 6.3.1.2), encoded by PMN2A_0141. KEGG R00253.
- oxaloacetate + L-glutamate ⇌ 2-oxoglutarate + L-aspartate(1-) in the intracellular. L-Aspartate:2-oxoglutarate aminotransferase (EC 2.6.1.1), encoded by PMN2A_0106. KEGG R00355.
- H(+) + NADH(2-) + 2-oxoglutarate + L-glutamine zwitterion ⇌ NAD(+) + 2 L-glutamate in the intracellular. L-glutamate:NAD+ oxidoreductase (transaminating) (EC 1.4.1.14), encoded by PMN2A_0106. KEGG R00093.
- L-glutamine zwitterion + beta-D-fructofuranose 6-phosphate(2-) ⇌ 2-ammonio-2-deoxy-D-glucopyranose 6-phosphate(1-) + L-glutamate in the intracellular. L-glutamine:D-fructose-6-phosphate isomerase (deaminating) (EC 2.6.1.16), encoded by PMN2A_1183. KEGG R00768.
- H2O + L-glutamine zwitterion ⇌ NH4(+) + L-glutamate in the intracellular. L-Glutamine amidohydrolase (EC 1.4.1.13, 1.4.7.1, 3.5.1.2, 3.5.1.38, 4.3.3.6, 6.3.5.4, 6.3.5.5), encoded by PMN2A_0141. KEGG R00256.
- H2O + ATP + L-glutamine zwitterion + L-aspartate(1-) ⇌ H(+) + diphosphate(3-) + AMP + L-asparagine zwitterion + L-glutamate in the intracellular. L-aspartate:L-glutamine amido-ligase (AMP-forming) (EC 6.3.5.4), encoded by PMN2A_0222. KEGG R00578.
- H(+) + 2-oxoglutarate + L-glutamine zwitterion + NADPH ⇌ NADP(+) + 2 L-glutamate in the intracellular. L-Glutamate:NADP+ oxidoreductase (transaminating) (EC 1.4.1.13), encoded by PMN2A_0106. KEGG R00114.
- H2O + NAD(+) + L-glutamate ⇌ H(+) + NADH(2-) + NH4(+) + 2-oxoglutarate in the intracellular. L-glutamate:NAD+ oxidoreductase (deaminating) (EC 1.4.1.2, 1.4.1.3, 1.4.1.4), encoded by PMN2A_0106. KEGG R00243.
- H2O + NADP(+) + L-glutamate ⇌ H(+) + NH4(+) + 2-oxoglutarate + NADPH in the intracellular. L-Glutamate:NADP+ oxidoreductase (deaminating) (EC 1.4.1.13, 1.4.1.2, 1.4.1.3, 1.4.1.4), encoded by PMN2A_0106. KEGG R00248.
- pyruvate + L-glutamate ⇌ 2-oxoglutarate + L-alanine zwitterion in the intracellular. L-Alanine:2-oxoglutarate aminotransferase (EC 2.6.1.2), encoded by PMN2A_0142 or PMN2A_0106. KEGG R00258.
- pyruvate + glycine ⇌ L-alanine zwitterion + glyoxylate in the intracellular. L-Alanine:glyoxylate aminotransferase (EC 2.6.1.44), encoded by PMN2A_0142. KEGG R00369.
- H2O + L-alanine zwitterion + NAD(+) ⇌ H(+) + NADH(2-) + NH4(+) + pyruvate in the intracellular. L-Alanine:NAD+ oxidoreductase (deaminating) (EC 1.4.1.1), encoded by PMN2A_0142. KEGG R00396.
- pyruvate + L-aspartate(1-) ⇌ L-alanine zwitterion + oxaloacetate in the intracellular. L-alanine:oxaloacetate aminotransferase (EC 2.6.1.12), encoded by PMN2A_0142. KEGG R00400.
- H(+) + diphosphate(3-) + AMP + (N(omega)-L-arginino)succinate(1-) ⇌ L-citrulline zwitterion + ATP + L-aspartate(1-) in the intracellular. L-Citrulline:L-aspartate ligase (AMP-forming) (EC 6.3.4.5), encoded by PMN2A_1317. KEGG R01954.
- L-argininium(1+) + fumarate(2-) ⇌ (N(omega)-L-arginino)succinate(1-) in the intracellular. 2-(Nomega-L-arginino)succinate arginine-lyase (fumarate-forming) (EC 4.3.2.1), encoded by PMN2A_1339. KEGG R01086.

Subsystem: Alanine, aspartate and glutamate metabolism